Cardiolipin Biosynthesis CL(10:0/10:0/22:0/i-22:0) (SMP0597200)

Organism: Rattus norvegicus
Category: Metabolite Pathway / Metabolic
Propagated by homology from SMP0175571

Description:
Cardiolipin (CL) is an important component of the inner mitochondrial membrane where it constitutes about 20% of the total lipid composition. It is essential for the optimal function of numerous enzymes that are involved in mitochondrial energy metabolism (Wikipedia). Cardiolipin biosynthesis occurs mainly in the mitochondria, but there also exists an alternative synthesis route for CDP-diacylglycerol that takes place in the endoplasmic reticulum. This second route may supplement this pathway. All membrane-localized enzymes are coloured dark green in the image. First, dihydroxyacetone phosphate (or glycerone phosphate) from glycolysis is used by the cytosolic enzyme glycerol-3-phosphate dehydrogenase [NAD(+)] to synthesize sn-glycerol 3-phosphate. Second, the mitochondrial outer membrane enzyme glycerol-3-phosphate acyltransferase esterifies an acyl-group to the sn-1 position of sn-glycerol 3-phosphate to form 1-acyl-sn-glycerol 3-phosphate (lysophosphatidic acid or LPA). Third, the enzyme 1-acyl-sn-glycerol-3-phosphate acyltransferase converts LPA into phosphatidic acid (PA or 1,2-diacyl-sn-glycerol 3-phosphate) by esterifying an acyl-group to the sn-2 position of the glycerol backbone. PA is then transferred to the inner mitochondrial membrane to continue cardiolipin synthesis. Fourth, magnesium-dependent phosphatidate cytidylyltransferase catalyzes the conversion of PA into CDP-diacylglycerol. Fifth, CDP-diacylglycerol--glycerol-3-phosphate 3-phosphatidyltransferase synthesizes phosphatidylglycerophosphate (PGP). Sixth, phosphatidylglycerophosphatase and protein-tyrosine phosphatase dephosphorylates PGP to form phosphatidylglycerol (PG). Last, cardiolipin synthase catalyzes the synthesis of cardiolipin by transferring a phosphatidyl group from a second CDP-diacylglycerol to PG. It requires a divalent metal cation cofactor.

References:
PMID 15057822, PMID 22673903, PMID 15489334, PMID 15632090